Glycine, serine, alanine, and threonine metabolism in Helicobacter pylori GAM260Bi
Subsystem of AGORA2 Helicobacter pylori GAM260Bi, a genome-scale metabolic model of Helicobacter pylori GAM260Bi, version 2.01. It holds 15 reactions and 16 genes.
Reactions are grouped by the subsystem they have in other AGORA2 strains.

- O-Acetyl-L-serine + Pyrazole <-> Acetate + beta-Pyrazol-1-ylalanine + H+ in the cytoplasm. O3-acetyl-L-serine:pyrazole 1-(2-amino-2-carboxyethyl)transferase, encoded by WP_001928397.1.
- L-2-amino-3-oxobutanoic acid + H+ -> ammonioacetone + CO2 in the cytoplasm. L-2-amino-3-oxobutanoate decarboxylation (spontaneous) (EC 1.1.1.381), encoded by HMPREF1417_RS06915.
- L-aspartate + ATP -> 4-Phospho-L-aspartate + ADP in the cytoplasm. aspartate kinase, irreversible, encoded by 1159045.3.893.peg.
- L-Aspartate 4-semialdehyde + NADP+ + phosphate <-> 4-Phospho-L-aspartate + H+ + NADPH in the cytoplasm. aspartate-semialdehyde dehydrogenase (EC 1.2.1.11), encoded by 1159045.3.857_2.peg.
- Choline + NAD+ -> betaine aldehyde + H+ + NADH in the cytoplasm. choline dehydrogenase (EC 1.1.1.-, 1.1.1.1), encoded by HMPREF1417_RS10135 or HMPREF1417_RS08920.
- L-homoserine + NAD+ <-> L-Aspartate 4-semialdehyde + H+ + NADH in the cytoplasm. homoserine dehydrogenase (NADH) (EC 1.1.1.3), encoded by 1159045.3.53.peg.
- L-homoserine + NADP+ <-> L-Aspartate 4-semialdehyde + H+ + NADPH in the cytoplasm. homoserine dehydrogenase (NADPH) (EC 1.1.1.3), encoded by 1159045.3.53.peg.
- ATP + L-homoserine -> ADP + H+ + O-phosphonato-L-homoserine(2-) in the cytoplasm. homoserine kinase (EC 2.7.1.39), encoded by 1159045.3.412_6.peg.
- H2O + O-phosphonato-L-homoserine(2-) -> phosphate + L-threonine in the cytoplasm. Threonine Synthase (EC 4.2.3.1), encoded by 1159045.3.1151.peg.
- H2O + H+ + O-Carbamoyl-L-serine <-> CO2 + 2 Ammonium + Pyruvate in the cytoplasm. O-carbamoyl-L-serine ammonia-lyase (decarboxylating; pyruvate-forming), encoded by WP_001939413.1.
- 3-Phospho-D-glycerate + NAD+ <-> 3-phosphonatooxypyruvate(3-) + H+ + NADH in the cytoplasm. 3-Phospho-D-glycerateNAD+ 2-oxidoreductase (EC 1.1.1.95), encoded by 1159045.3.1149.peg or 1159045.3.179.peg.
- 3-phosphonatooxypyruvate(3-) + L-glutamate -> 2-Oxoglutarate + O-Phospho-L-serine in the cytoplasm. Phosphoserine Transaminase (EC 2.6.1.52), encoded by 1159045.3.924_2.peg.
- H2O + O-Phospho-L-serine -> phosphate + L-serine in the cytoplasm. Phosphoserine Phosphatase (L-Serine) (EC 3.1.3.3), encoded by 1159045.3.587_4.peg.
- Hydrogen sulfide + L-serine -> L-cysteine + H2O in the cytoplasm. L-Serine hydro-lyase (adding homocysteine), encoded by HMPREF1417_RS03735.
- L-serine + 5,6,7,8-Tetrahydrofolate <-> Glycine + H2O + 5,10-Methylenetetrahydrofolate in the cytoplasm. Glycine Hydroxymethyltransferase, Reversible (EC 2.1.2.1), encoded by 1159045.3.808.peg.